A KEGG organism pathway
Organism: Bradyrhizobium elkanii (Prokaryotes > Bacteria > Alphaproteobacteria > Bradyrhizobium)
The steps and any description are KEGG's general ones. This genome's genes are matched to them by orthology.

Reaction sequence 1
1. Pyruvate => (S)-2-Acetolactate. (S)-2-Acetolactate + CO2 <=> 2 Pyruvate (R00226, EC 2.2.1.6). Catalysed by acetolactate synthase I/II/III large subunit: BE61_32200, BE61_32920, ilvB (BE61_36920), iivG (BE61_63910), BE61_70740; acetolactate synthase I/III small subunit: ilvH (BE61_36940).
2. (S)-2-Acetolactate <=> 3-Hydroxy-3-methyl-2-oxobutanoic acid (R05071, EC 1.1.1.86). Catalysed by ketol-acid reductoisomerase: ilvC (BE61_36980).
3. 3-Hydroxy-3-methyl-2-oxobutanoic acid => (R)-2,3-Dihydroxy-3-methylbutanoate. (R)-2,3-Dihydroxy-3-methylbutanoate + NADP+ <=> 3-Hydroxy-3-methyl-2-oxobutanoic acid + NADPH + H+ (R04440, EC 1.1.1.86). Catalysed by ketol-acid reductoisomerase: ilvC.
- Alternative to steps 2-3: (S)-2-Acetolactate => (R)-2,3-Dihydroxy-3-methylbutanoate. (R)-2,3-Dihydroxy-3-methylbutanoate + NADP+ <=> (S)-2-Acetolactate + NADPH + H+ (R04439, EC 1.1.1.86). Catalysed by ketol-acid reductoisomerase: ilvC.
4. (R)-2,3-Dihydroxy-3-methylbutanoate => 3-Methyl-2-oxobutanoic acid. (R)-2,3-Dihydroxy-3-methylbutanoate <=> 3-Methyl-2-oxobutanoic acid + H2O (R04441, EC 4.2.1.9). Catalysed by dihydroxy-acid dehydratase: ilvD (BE61_58610), ilvD (BE61_68100).
5. 3-Methyl-2-oxobutanoic acid <=> L-Valine. L-Valine + 2-Oxoglutarate <=> 3-Methyl-2-oxobutanoic acid + L-Glutamate (R01214, EC 2.6.1.42). Catalysed by branched-chain amino acid aminotransferase: BE61_82690.
6. New starting compound: 2-Oxobutanoate => (S)-2-Aceto-2-hydroxybutanoate. Pyruvate + 2-Oxobutanoate <=> (S)-2-Aceto-2-hydroxybutanoate + CO2 (R08648, EC 2.2.1.6). Catalysed by acetolactate synthase I/II/III large subunit: BE61_32200, BE61_32920, ilvB, iivG, BE61_70740; acetolactate synthase I/III small subunit: ilvH.
7. (S)-2-Aceto-2-hydroxybutanoate <=> (R)-3-Hydroxy-3-methyl-2-oxopentanoate (R05069, EC 1.1.1.86). Catalysed by ketol-acid reductoisomerase: ilvC.
8. (R)-3-Hydroxy-3-methyl-2-oxopentanoate => (R)-2,3-Dihydroxy-3-methylpentanoate. (R)-2,3-Dihydroxy-3-methylpentanoate + NADP+ <=> (R)-3-Hydroxy-3-methyl-2-oxopentanoate + NADPH + H+ (R05068, EC 1.1.1.86). Catalysed by ketol-acid reductoisomerase: ilvC.
9. (R)-2,3-Dihydroxy-3-methylpentanoate => (S)-3-Methyl-2-oxopentanoic acid. (R)-2,3-Dihydroxy-3-methylpentanoate <=> (S)-3-Methyl-2-oxopentanoic acid + H2O (R05070, EC 4.2.1.9). Catalysed by dihydroxy-acid dehydratase: ilvD.
10. (S)-3-Methyl-2-oxopentanoic acid <=> L-Isoleucine. L-Isoleucine + 2-Oxoglutarate <=> (S)-3-Methyl-2-oxopentanoic acid + L-Glutamate (R02199, EC 2.6.1.42). Catalysed by branched-chain amino acid aminotransferase: BE61_82690.

Reaction sequence 2
1. L-Aspartate => 4-Phospho-L-aspartate. ATP + L-Aspartate <=> ADP + 4-Phospho-L-aspartate (R00480, EC 2.7.2.4). Catalysed by aspartate kinase: lysC (BE61_11470), BE61_44710.
2. 4-Phospho-L-aspartate => L-Aspartate 4-semialdehyde. L-Aspartate 4-semialdehyde + Orthophosphate + NADP+ <=> 4-Phospho-L-aspartate + NADPH + H+ (R02291, EC 1.2.1.11). Catalysed by aspartate-semialdehyde dehydrogenase: asd (BE61_06130), asd (BE61_57950).
3. L-Aspartate 4-semialdehyde => (2S,4S)-4-Hydroxy-2,3,4,5-tetrahydrodipicolinate. L-Aspartate 4-semialdehyde + Pyruvate <=> (2S,4S)-4-Hydroxy-2,3,4,5-tetrahydrodipicolinate + H2O (R10147, EC 4.3.3.7). Catalysed by 4-hydroxy-tetrahydrodipicolinate synthase: BE61_32230, dapA (BE61_34350), dapA (BE61_47810), dapA (BE61_50430), dapA (BE61_59070), BE61_82470.
4. (2S,4S)-4-Hydroxy-2,3,4,5-tetrahydrodipicolinate => 2,3,4,5-Tetrahydrodipicolinate. 2,3,4,5-Tetrahydrodipicolinate + NAD+ + H2O <=> (2S,4S)-4-Hydroxy-2,3,4,5-tetrahydrodipicolinate + NADH + H+ (R04198, EC 1.17.1.8). Catalysed by 4-hydroxy-tetrahydrodipicolinate reductase: dapB (BE61_08300). Alternatively: 2,3,4,5-Tetrahydrodipicolinate + NADP+ + H2O <=> (2S,4S)-4-Hydroxy-2,3,4,5-tetrahydrodipicolinate + NADPH + H+ (R04199, EC 1.17.1.8). Catalysed by 4-hydroxy-tetrahydrodipicolinate reductase: dapB.
5. 2,3,4,5-Tetrahydrodipicolinate => N-Succinyl-2-L-amino-6-oxoheptanedioate. Succinyl-CoA + 2,3,4,5-Tetrahydrodipicolinate + H2O <=> CoA + N-Succinyl-2-L-amino-6-oxoheptanedioate (R04365, EC 2.3.1.117). Catalysed by 2,3,4,5-tetrahydropyridine-2,6-dicarboxylate N-succinyltransferase: dapD (BE61_02580), BE61_37480.
6. N-Succinyl-2-L-amino-6-oxoheptanedioate => N-Succinyl-LL-2,6-diaminoheptanedioate. N-Succinyl-LL-2,6-diaminoheptanedioate + 2-Oxoglutarate <=> N-Succinyl-2-L-amino-6-oxoheptanedioate + L-Glutamate (R04475, EC 2.6.1.17). Catalysed by acetylornithine/N-succinyldiaminopimelate aminotransferase: argD (BE61_57300), argD (BE61_90120); N-succinyldiaminopimelate aminotransferase: BE61_63810.
7. N-Succinyl-LL-2,6-diaminoheptanedioate => LL-2,6-Diaminoheptanedioate. N-Succinyl-LL-2,6-diaminoheptanedioate + H2O <=> Succinate + LL-2,6-Diaminoheptanedioate (R02734, EC 3.5.1.18). Catalysed by succinyl-diaminopimelate desuccinylase: dapE (BE61_02600), BE61_57430.
8. LL-2,6-Diaminoheptanedioate <=> meso-2,6-Diaminoheptanedioate (R02735, EC 5.1.1.7). Catalysed by diaminopimelate epimerase: dapF (BE61_05860).
9. meso-2,6-Diaminoheptanedioate => L-Lysine. meso-2,6-Diaminoheptanedioate <=> L-Lysine + CO2 (R00451, EC 4.1.1.20). Catalysed by diaminopimelate decarboxylase: lysA (BE61_18040), BE61_19630.

Reaction sequence 3
1. 5-Phospho-alpha-D-ribose 1-diphosphate => 1-(5-Phospho-D-ribosyl)-ATP. 1-(5-Phospho-D-ribosyl)-ATP + Diphosphate <=> ATP + 5-Phospho-alpha-D-ribose 1-diphosphate (R01071, EC 2.4.2.17). Catalysed by ATP phosphoribosyltransferase: hisG (BE61_83310); ATP phosphoribosyltransferase regulatory subunit: hisZ (BE61_83300).
2. 1-(5-Phospho-D-ribosyl)-ATP => Phosphoribosyl-AMP. 1-(5-Phospho-D-ribosyl)-ATP + H2O <=> Phosphoribosyl-AMP + Diphosphate (R04035, EC 3.6.1.31). Catalysed by phosphoribosyl-ATP pyrophosphohydrolase: hisE (BE61_07950), his2 (BE61_88590).
3. Phosphoribosyl-AMP => 5-(5-Phospho-D-ribosylaminoformimino)-1-(5-phosphoribosyl)-imidazole-4-carboxamide. Phosphoribosyl-AMP + H2O <=> 5-(5-Phospho-D-ribosylaminoformimino)-1-(5-phosphoribosyl)-imidazole-4-carboxamide (R04037, EC 3.5.4.19). Catalysed by phosphoribosyl-AMP cyclohydrolase: hisI (BE61_45090).
4. 5-(5-Phospho-D-ribosylaminoformimino)-1-(5-phosphoribosyl)-imidazole-4-carboxamide <=> N-(5'-Phospho-D-1'-ribulosylformimino)-5-amino-1-(5''-phospho-D-ribosyl)-4-imidazolecarboxamide (R04640, EC 5.3.1.16). Catalysed by phosphoribosylformimino-5-aminoimidazole carboxamide ribotide isomerase: hisA (BE61_07930).
5. N-(5'-Phospho-D-1'-ribulosylformimino)-5-amino-1-(5''-phospho-D-ribosyl)-4-imidazolecarboxamide => D-erythro-1-(Imidazol-4-yl)glycerol 3-phosphate. N-(5'-Phospho-D-1'-ribulosylformimino)-5-amino-1-(5''-phospho-D-ribosyl)-4-imidazolecarboxamide + L-Glutamine <=> D-erythro-1-(Imidazol-4-yl)glycerol 3-phosphate + 1-(5'-Phosphoribosyl)-5-amino-4-imidazolecarboxamide + L-Glutamate (R04558, EC 4.3.2.10). Catalysed by imidazole glycerol-phosphate synthase subunit HisF: hisF (BE61_07940); imidazole glycerol-phosphate synthase subunit HisH: hisH (BE61_07920).
6. D-erythro-1-(Imidazol-4-yl)glycerol 3-phosphate => 3-(Imidazol-4-yl)-2-oxopropyl phosphate. D-erythro-1-(Imidazol-4-yl)glycerol 3-phosphate <=> 3-(Imidazol-4-yl)-2-oxopropyl phosphate + H2O (R03457, EC 4.2.1.19). Catalysed by imidazoleglycerol-phosphate dehydratase: hisB (BE61_07900).
7. 3-(Imidazol-4-yl)-2-oxopropyl phosphate => L-Histidinol phosphate. L-Histidinol phosphate + 2-Oxoglutarate <=> 3-(Imidazol-4-yl)-2-oxopropyl phosphate + L-Glutamate (R03243, EC 2.6.1.9). Catalysed by histidinol-phosphate aminotransferase: hisC (BE61_18320), BE61_32660.
8. L-Histidinol phosphate => L-Histidinol. L-Histidinol phosphate + H2O <=> L-Histidinol + Orthophosphate (R03013, EC 3.1.3.15). Catalysed by histidinol-phosphatase: BE61_37680, BE61_85540.
9. L-Histidinol => L-Histidinal. L-Histidinol + NAD+ <=> L-Histidinal + NADH + H+ (R03012, EC 1.1.1.23). Catalysed by histidinol dehydrogenase: hisD (BE61_16050).
10. L-Histidinal => L-Histidine. L-Histidinal + H2O + NAD+ <=> L-Histidine + NADH + H+ (R01163, EC 1.1.1.23). Catalysed by histidinol dehydrogenase: hisD.

Reaction sequence 4
1. Phosphoenolpyruvate + D-Erythrose 4-phosphate => 2-Dehydro-3-deoxy-D-arabino-heptonate 7-phosphate. Phosphoenolpyruvate + D-Erythrose 4-phosphate + H2O <=> 2-Dehydro-3-deoxy-D-arabino-heptonate 7-phosphate + Orthophosphate (R01826, EC 2.5.1.54). Catalysed by 3-deoxy-7-phosphoheptulonate synthase: BE61_58950, BE61_64230.
2. 2-Dehydro-3-deoxy-D-arabino-heptonate 7-phosphate => 3-Dehydroquinate. 2-Dehydro-3-deoxy-D-arabino-heptonate 7-phosphate <=> 3-Dehydroquinate + Orthophosphate (R03083, EC 4.2.3.4). Catalysed by 3-dehydroquinate synthase: aroB (BE61_11880).
3. 3-Dehydroquinate => 3-Dehydroshikimate. 3-Dehydroquinate <=> 3-Dehydroshikimate + H2O (R03084, EC 4.2.1.10). Catalysed by 3-dehydroquinate dehydratase II: aroQ (BE61_59810).
4. 3-Dehydroshikimate => Shikimate. Shikimate + NADP+ <=> 3-Dehydroshikimate + NADPH + H+ (R02413, EC 1.1.1.25). Catalysed by shikimate dehydrogenase: aroE (BE61_24440).
5. Shikimate => Shikimate 3-phosphate. ATP + Shikimate <=> ADP + Shikimate 3-phosphate (R02412, EC 2.7.1.71). Catalysed by shikimate kinase: aroK (BE61_11870).
6. Shikimate 3-phosphate => 5-O-(1-Carboxyvinyl)-3-phosphoshikimate. Phosphoenolpyruvate + Shikimate 3-phosphate <=> Orthophosphate + 5-O-(1-Carboxyvinyl)-3-phosphoshikimate (R03460, EC 2.5.1.19). Catalysed by 3-phosphoshikimate 1-carboxyvinyltransferase: aroA (BE61_09000).
7. 5-O-(1-Carboxyvinyl)-3-phosphoshikimate => Chorismate. 5-O-(1-Carboxyvinyl)-3-phosphoshikimate <=> Chorismate + Orthophosphate (R01714, EC 4.2.3.5). Catalysed by chorismate synthase: aroC (BE61_74760).

Reaction sequence 5
1. Chorismate => Anthranilate. Chorismate + Ammonia <=> Anthranilate + Pyruvate + H2O (R00985, EC 4.1.3.27). Catalysed by anthranilate synthase: trpE (BE61_30010). Alternatively: Chorismate + L-Glutamine <=> Anthranilate + Pyruvate + L-Glutamate (R00986, EC 4.1.3.27). Catalysed by anthranilate synthase: trpE.
2. Anthranilate => N-(5-Phospho-D-ribosyl)anthranilate. N-(5-Phospho-D-ribosyl)anthranilate + Diphosphate <=> Anthranilate + 5-Phospho-alpha-D-ribose 1-diphosphate (R01073, EC 2.4.2.18). Catalysed by anthranilate phosphoribosyltransferase: trpD (BE61_54690), trpD (BE61_77590).
3. N-(5-Phospho-D-ribosyl)anthranilate <=> 1-(2-Carboxyphenylamino)-1-deoxy-D-ribulose 5-phosphate (R03509, EC 5.3.1.24). Catalysed by phosphoribosylanthranilate isomerase: trpF (BE61_09060).
4. 1-(2-Carboxyphenylamino)-1-deoxy-D-ribulose 5-phosphate => Indoleglycerol phosphate. 1-(2-Carboxyphenylamino)-1-deoxy-D-ribulose 5-phosphate <=> Indoleglycerol phosphate + CO2 + H2O (R03508, EC 4.1.1.48). Catalysed by indole-3-glycerol phosphate synthase: trpC (BE61_54680).
5. Indoleglycerol phosphate => L-Tryptophan. L-Serine + Indoleglycerol phosphate <=> L-Tryptophan + D-Glyceraldehyde 3-phosphate + H2O (R02722, EC 4.2.1.20). Catalysed by tryptophan synthase alpha chain: trpA (BE61_09080); tryptophan synthase beta chain: trpB (BE61_09070).

Reaction sequence 6
1. L-Glutamate => N-Acetyl-L-glutamate. Acetyl-CoA + L-Glutamate <=> CoA + N-Acetyl-L-glutamate (R00259, EC 2.3.1.1). Catalysed by glutamate N-acetyltransferase / amino-acid N-acetyltransferase: argJ (BE61_11600).
2. N-Acetyl-L-glutamate => N-Acetyl-L-glutamate 5-phosphate. ATP + N-Acetyl-L-glutamate <=> ADP + N-Acetyl-L-glutamate 5-phosphate (R02649, EC 2.7.2.8). Catalysed by acetylglutamate kinase: argB (BE61_02550).
3. N-Acetyl-L-glutamate 5-phosphate => N-Acetyl-L-glutamate 5-semialdehyde. N-Acetyl-L-glutamate 5-semialdehyde + Orthophosphate + NADP+ <=> N-Acetyl-L-glutamate 5-phosphate + NADPH + H+ (R03443, EC 1.2.1.38). Catalysed by N-acetyl-gamma-glutamyl-phosphate reductase: BE61_59240, BE61_59250.
4. N-Acetyl-L-glutamate 5-semialdehyde => N-Acetylornithine. N-Acetylornithine + 2-Oxoglutarate <=> N-Acetyl-L-glutamate 5-semialdehyde + L-Glutamate (R02283, EC 2.6.1.11). Catalysed by acetylornithine/N-succinyldiaminopimelate aminotransferase: argD.
5. N-Acetylornithine => L-Ornithine. N-Acetylornithine + H2O <=> Acetate + L-Ornithine (R00669, EC 3.5.1.16). Catalysed by acetylornithine deacetylase: BE61_04660, argE (BE61_46620), BE61_60860. Alternatively: N-Acetylornithine + L-Glutamate <=> L-Ornithine + N-Acetyl-L-glutamate (R02282, EC 2.3.1.35). Catalysed by glutamate N-acetyltransferase / amino-acid N-acetyltransferase: argJ.

Reaction sequence 7
1. Glycerone phosphate <=> D-Glyceraldehyde 3-phosphate. D-Glyceraldehyde 3-phosphate <=> Glycerone phosphate (R01015, EC 5.3.1.1). Catalysed by triosephosphate isomerase (TIM): tpiA (BE61_54710).
2. D-Glyceraldehyde 3-phosphate <=> 3-Phospho-D-glyceroyl phosphate. D-Glyceraldehyde 3-phosphate + Orthophosphate + NAD+ <=> 3-Phospho-D-glyceroyl phosphate + NADH + H+ (R01061, EC 1.2.1.12). Catalysed by glyceraldehyde 3-phosphate dehydrogenase (phosphorylating): gapA (BE61_86390).
3. 3-Phospho-D-glyceroyl phosphate <=> 3-Phospho-D-glycerate. ATP + 3-Phospho-D-glycerate <=> ADP + 3-Phospho-D-glyceroyl phosphate (R01512, EC 2.7.2.3). Catalysed by phosphoglycerate kinase: pgk (BE61_86400).
4. 3-Phospho-D-glycerate <=> 2-Phospho-D-glycerate. 2-Phospho-D-glycerate <=> 3-Phospho-D-glycerate (R01518, EC 5.4.2.11). Catalysed by 2,3-bisphosphoglycerate-dependent phosphoglycerate mutase: BE61_08310.
5. 2-Phospho-D-glycerate <=> Phosphoenolpyruvate. 2-Phospho-D-glycerate <=> Phosphoenolpyruvate + H2O (R00658, EC 4.2.1.11). Catalysed by enolase 1/2/3: BE61_54860.
6. Phosphoenolpyruvate => Pyruvate. ATP + Pyruvate <=> ADP + Phosphoenolpyruvate (R00200, EC 2.7.1.40). Catalysed by pyruvate kinase: pykA (BE61_22340), pykA (BE61_22350), pykA (BE61_66170).

Reaction sequence 8
1. L-Aspartate => 4-Phospho-L-aspartate. Reaction R00480 (lysC, BE61_44710), as in step 1 of reaction sequence 2.
2. 4-Phospho-L-aspartate => L-Aspartate 4-semialdehyde. Reaction R02291 (asd), as in step 2 of reaction sequence 2.
3. L-Aspartate 4-semialdehyde => L-Homoserine. L-Homoserine + NAD+ <=> L-Aspartate 4-semialdehyde + NADH + H+ (R01773, EC 1.1.1.3). Catalysed by homoserine dehydrogenase: BE61_59180. Alternatively: L-Homoserine + NADP+ <=> L-Aspartate 4-semialdehyde + NADPH + H+ (R01775, EC 1.1.1.3). Catalysed by homoserine dehydrogenase: BE61_59180.
4. L-Homoserine => O-Phospho-L-homoserine. ATP + L-Homoserine <=> ADP + O-Phospho-L-homoserine (R01771, EC 2.7.1.39). Catalysed by homoserine kinase type II: thrB (BE61_88680).
5. O-Phospho-L-homoserine => L-Threonine. O-Phospho-L-homoserine + H2O <=> L-Threonine + Orthophosphate (R01466, EC 4.2.3.1). Catalysed by threonine synthase: thrC (BE61_05070), thrC (BE61_15760), thrC (BE61_54980).

Reaction sequence 9
1. D-Fructose 6-phosphate + D-Glyceraldehyde 3-phosphate <=> D-Erythrose 4-phosphate + D-Xylulose 5-phosphate (R01067, EC 2.2.1.1). Catalysed by transketolase: BE61_19660, BE61_19670, cbbT (BE61_67810), tktA (BE61_86380).
2. D-Erythrose 4-phosphate + D-Fructose 6-phosphate <=> Sedoheptulose 7-phosphate + D-Glyceraldehyde 3-phosphate. Sedoheptulose 7-phosphate + D-Glyceraldehyde 3-phosphate <=> D-Erythrose 4-phosphate + D-Fructose 6-phosphate (R08575, EC 2.2.1.2). Catalysed by transaldolase / glucose-6-phosphate isomerase: BE61_34630.
3. Sedoheptulose 7-phosphate + D-Glyceraldehyde 3-phosphate <=> D-Ribose 5-phosphate + D-Xylulose 5-phosphate (R01641, EC 2.2.1.1). Catalysed by transketolase: BE61_19660, BE61_19670, cbbT, tktA.
4. D-Xylulose 5-phosphate <=> D-Ribulose 5-phosphate. D-Ribulose 5-phosphate <=> D-Xylulose 5-phosphate (R01529, EC 5.1.3.1). Catalysed by ribulose-phosphate 3-epimerase: BE61_43320.
5. D-Ribulose 5-phosphate <=> D-Ribose 5-phosphate. D-Ribose 5-phosphate <=> D-Ribulose 5-phosphate (R01056, EC 5.3.1.6). Catalysed by ribose 5-phosphate isomerase A: rpiA (BE61_64290).

Reaction sequence 10
1. 3-Phospho-D-glycerate <=> 3-Phosphonooxypyruvate. 3-Phospho-D-glycerate + NAD+ <=> 3-Phosphonooxypyruvate + NADH + H+ (R01513, EC 1.1.1.95). Catalysed by D-3-phosphoglycerate dehydrogenase / 2-oxoglutarate reductase: serA (BE61_24570), BE61_24750, BE61_29310, BE61_33880, BE61_36580, BE61_57110, BE61_68120, BE61_71260, BE61_75860.
2. 3-Phosphonooxypyruvate <=> O-Phospho-L-serine. O-Phospho-L-serine + 2-Oxoglutarate <=> 3-Phosphonooxypyruvate + L-Glutamate (R04173, EC 2.6.1.52). Catalysed by phosphoserine aminotransferase: serC (BE61_24560).
3. O-Phospho-L-serine => L-Serine. O-Phospho-L-serine + H2O <=> L-Serine + Orthophosphate (R00582, EC 3.1.3.3). Catalysed by phosphoserine phosphatase: serB (BE61_36900).

Reaction sequence 11
1. Oxaloacetate + Acetyl-CoA => Citrate. Citrate + CoA <=> Acetyl-CoA + H2O + Oxaloacetate (R00351, EC 2.3.3.1). Catalysed by citrate synthase: gltA (BE61_11930), gltA (BE61_11940), gltA (BE61_54370).
2. Citrate => Isocitrate. Citrate <=> cis-Aconitate + H2O (R01325, EC 4.2.1.3). Catalysed by aconitate hydratase A / 2-methylisocitrate dehydratase: acnA (BE61_05740). Then: Isocitrate <=> cis-Aconitate + H2O (R01900, EC 4.2.1.3). Catalysed by aconitate hydratase A / 2-methylisocitrate dehydratase: acnA. Alternatively: Citrate <=> Isocitrate (R01324, EC 4.2.1.3). Catalysed by aconitate hydratase A / 2-methylisocitrate dehydratase: acnA.
3. Isocitrate => 2-Oxoglutarate. Isocitrate + NADP+ <=> Oxalosuccinate + NADPH + H+ (R01899, EC 1.1.1.42). Catalysed by isocitrate dehydrogenase: icdA (BE61_42640). Then: Oxalosuccinate <=> 2-Oxoglutarate + CO2 (R00268, EC 1.1.1.42). Catalysed by isocitrate dehydrogenase: icdA. Alternatively: Isocitrate + NADP+ <=> 2-Oxoglutarate + CO2 + NADPH + H+ (R00267, EC 1.1.1.42). Catalysed by isocitrate dehydrogenase: icdA.

Reaction sequence 12
1. L-Glutamate => L-Glutamyl 5-phosphate. ATP + L-Glutamate <=> ADP + L-Glutamyl 5-phosphate (R00239, EC 2.7.2.11). Catalysed by glutamate 5-kinase: proB (BE61_05370).
2. L-Glutamyl 5-phosphate => L-Glutamate 5-semialdehyde. L-Glutamate 5-semialdehyde + Orthophosphate + NADP+ <=> L-Glutamyl 5-phosphate + NADPH + H+ (R03313, EC 1.2.1.41). Catalysed by glutamate-5-semialdehyde dehydrogenase: proA (BE61_05380).
3. L-Glutamate 5-semialdehyde => (S)-1-Pyrroline-5-carboxylate. L-Glutamate 5-semialdehyde <=> (S)-1-Pyrroline-5-carboxylate + H2O (R03314). Non-enzymatic.
4. (S)-1-Pyrroline-5-carboxylate => L-Proline. L-Proline + NADP+ <=> (S)-1-Pyrroline-5-carboxylate + NADPH + H+ (R01251, EC 1.5.1.2). Catalysed by pyrroline-5-carboxylate reductase: proC (BE61_82650).

Reaction sequence 13
1. Carbamoyl phosphate + L-Ornithine => L-Citrulline. Carbamoyl phosphate + L-Ornithine <=> Orthophosphate + L-Citrulline (R01398, EC 2.1.3.3). Catalysed by ornithine carbamoyltransferase: argF (BE61_90110).
2. L-Citrulline + L-Aspartate => N-(L-Arginino)succinate. ATP + L-Citrulline + L-Aspartate <=> AMP + Diphosphate + N-(L-Arginino)succinate (R01954, EC 6.3.4.5). Catalysed by argininosuccinate synthase: argG (BE61_06430).
3. N-(L-Arginino)succinate => L-Arginine + Fumarate. N-(L-Arginino)succinate <=> Fumarate + L-Arginine (R01086, EC 4.3.2.1). Catalysed by argininosuccinate lyase: argH (BE61_18020).

Reaction sequence 14
1. L-Serine => O-Acetyl-L-serine. L-Serine + Acetyl-CoA <=> O-Acetyl-L-serine + CoA (R00586, EC 2.3.1.30). Catalysed by serine O-acetyltransferase: BE61_27950, cysE (BE61_44330), cysE (BE61_85980).
2. O-Acetyl-L-serine + Hydrogen sulfide => L-Cysteine. O-Acetyl-L-serine + Hydrogen sulfide <=> L-Cysteine + Acetate (R00897, EC 2.5.1.47). Catalysed by cysteine synthase: BE61_55490, cysK (BE61_57890).

Reaction sequence 15 (genes listed for only part of it)
1. L-Aspartate => 4-Phospho-L-aspartate. Reaction R00480 (lysC, BE61_44710), as in step 1 of reaction sequence 2.
2. 4-Phospho-L-aspartate => L-Aspartate 4-semialdehyde. Reaction R02291 (asd), as in step 2 of reaction sequence 2.
3. L-Aspartate 4-semialdehyde => L-Homoserine. Reaction R01773 (BE61_59180), as in step 3 of reaction sequence 8. Alternatively: Reaction R01775 (BE61_59180), as in step 3 of reaction sequence 8.
4. L-Homoserine => O-Succinyl-L-homoserine. Succinyl-CoA + L-Homoserine <=> CoA + O-Succinyl-L-homoserine (R01777, EC 2.3.1.46). Catalysed by homoserine O-acetyltransferase/O-succinyltransferase: metX (BE61_18340), metX (BE61_24020), metX (BE61_28940), BE61_67150.
5. O-Succinyl-L-homoserine => L-Cystathionine. Reaction R03260. No gene is listed for this step.
6. From the product of step 3: L-Homoserine => O-Phospho-L-homoserine. Reaction R01771 (thrB), as in step 4 of reaction sequence 8.
7. O-Phospho-L-homoserine => L-Cystathionine. Reaction R13363. No gene is listed for this step.
8. L-Cystathionine => L-Homocysteine. L-Cystathionine + H2O <=> L-Homocysteine + Ammonia + Pyruvate (R01286, EC 4.4.1.13). Catalysed by cysteine-S-conjugate beta-lyase: metC (BE61_55440).
9. L-Homocysteine => L-Methionine. 5-Methyltetrahydrofolate + L-Homocysteine <=> Tetrahydrofolate + L-Methionine (R00946, EC 2.1.1.13). Catalysed by 5-methyltetrahydrofolate--homocysteine methyltransferase: metH (BE61_89980). Alternatively: 5-Methyltetrahydropteroyltri-L-glutamate + L-Homocysteine <=> Tetrahydropteroyltri-L-glutamate + L-Methionine (R04405, EC 2.1.1.14). Catalysed by 5-methyltetrahydropteroyltriglutamate--homocysteine methyltransferase: metE (BE61_44090), metE (BE61_77000).

Reaction sequence 16 (genes listed for only part of it)
1. Pyruvate => (R)-2-Methylmalate. Reaction R07399. No gene is listed for this step.
2. (R)-2-Methylmalate => 2-Methylmaleate. (R)-2-Methylmalate <=> 2-Methylmaleate + H2O (R03896, EC 4.2.1.35). Catalysed by 3-isopropylmalate/(R)-2-methylmalate dehydratase large subunit: leuC (BE61_05980), leuC (BE61_28780); 3-isopropylmalate/(R)-2-methylmalate dehydratase small subunit: leuD (BE61_06060), leuD (BE61_28790).
3. 2-Methylmaleate => D-erythro-3-Methylmalate. 2-Methylmaleate + H2O <=> D-erythro-3-Methylmalate (R03898, EC 4.2.1.35). Catalysed by 3-isopropylmalate/(R)-2-methylmalate dehydratase large subunit: leuC; 3-isopropylmalate/(R)-2-methylmalate dehydratase small subunit: leuD.
4. D-erythro-3-Methylmalate => 2-Oxobutanoate. 2-Oxobutanoate + CO2 + NADH + H+ <=> D-erythro-3-Methylmalate + NAD+ (R00994, EC 1.1.1.85). Catalysed by 3-isopropylmalate dehydrogenase: leuB (BE61_06160), BE61_28800, BE61_72380.

Reaction sequence 17 (genes listed for only part of it)
1. Chorismate => Prephenate. Reaction R01715. No gene is listed for this step.
2. Prephenate => Phenylpyruvate. Prephenate <=> Phenylpyruvate + H2O + CO2 (R01373, EC 4.2.1.51, 4.2.1.91). Catalysed by cyclohexadienyl dehydratase: BE61_57140; prephenate dehydratase: pheA (BE61_89950).
3. Phenylpyruvate => L-Phenylalanine. L-Phenylalanine + 2-Oxoglutarate <=> Phenylpyruvate + L-Glutamate (R00694, EC 2.6.1.1, 2.6.1.57, 2.6.1.9). Catalysed by aspartate aminotransferase: BE61_01720, aatA (BE61_17980), aatA (BE61_24370); histidinol-phosphate aminotransferase: hisC, BE61_32660; aromatic-amino-acid transaminase: tyrB (BE61_79040).

Reaction sequence 18 (genes listed for only part of it)
1. Chorismate => Prephenate. Reaction R01715. No gene is listed for this step.
2. Prephenate => 3-(4-Hydroxyphenyl)pyruvate. Prephenate + NAD+ <=> 3-(4-Hydroxyphenyl)pyruvate + CO2 + NADH + H+ (R01728, EC 1.3.1.12). Catalysed by cyclohexadieny/prephenate dehydrogenase: tyrC (BE61_18310).
3. 3-(4-Hydroxyphenyl)pyruvate => L-Tyrosine. L-Tyrosine + 2-Oxoglutarate <=> 3-(4-Hydroxyphenyl)pyruvate + L-Glutamate (R00734, EC 2.6.1.1, 2.6.1.57, 2.6.1.9). Catalysed by aspartate aminotransferase: BE61_01720, aatA; histidinol-phosphate aminotransferase: hisC, BE61_32660; aromatic-amino-acid transaminase: tyrB.

Reaction sequence 19 (genes listed for only part of it)
1. Chorismate => Prephenate. Reaction R01715. No gene is listed for this step.
2. Prephenate => L-Arogenate. Oxaloacetate + L-Arogenate <=> L-Aspartate + Prephenate (R01731, EC 2.6.1.57). Catalysed by aromatic-amino-acid transaminase: tyrB.
3. L-Arogenate => L-Tyrosine. L-Arogenate + NAD+ <=> L-Tyrosine + CO2 + NADH + H+ (R00732, EC 1.3.1.43). Catalysed by cyclohexadieny/prephenate dehydrogenase: tyrC.

Reaction sequence 20 (genes listed for only part of it)
1. D-Ribulose 5-phosphate + Formaldehyde <=> D-arabino-Hex-3-ulose 6-phosphate. Reaction R05338. No gene is listed for this step.
2. D-arabino-Hex-3-ulose 6-phosphate <=> D-Fructose 6-phosphate. Reaction R05339. No gene is listed for this step.
3. D-Fructose 6-phosphate <=> D-Fructose 1,6-bisphosphate. ATP + D-Fructose 6-phosphate <=> ADP + D-Fructose 1,6-bisphosphate (R00756, EC 2.7.1.11). Catalysed by 6-phosphofructokinase 2: BE61_84830; ATP-dependent phosphofructokinase / diphosphate-dependent phosphofructokinase: BE61_73430.
4. D-Fructose 1,6-bisphosphate <=> D-Glyceraldehyde 3-phosphate. D-Fructose 1,6-bisphosphate <=> Glycerone phosphate + D-Glyceraldehyde 3-phosphate (R01068, EC 4.1.2.13). Catalysed by fructose 1,6-bisphosphate aldolase/phosphatase: BE61_73420; fructose-bisphosphate aldolase, class I: BE61_86420; fructose-bisphosphate aldolase, class II: cbbA (BE61_67800), cbbA (BE61_86410).

Further reactions
- N-Acetyl-L-citrulline => L-Citrulline. N-Acetyl-L-citrulline + H2O <=> Acetate + L-Citrulline (R09107, EC 3.5.1.16). Catalysed by acetylornithine deacetylase: BE61_04660, argE, BE61_60860.
- L-Threonine => 2-Oxobutanoate. L-Threonine <=> 2-Oxobutanoate + Ammonia (R00996, EC 4.3.1.19). Catalysed by threonine dehydratase: ilvA (BE61_10210), BE61_33770, ilvA (BE61_36930), BE61_41130, BE61_66240.
- L-Methionine => S-Adenosyl-L-methionine. Orthophosphate + Diphosphate + S-Adenosyl-L-methionine <=> ATP + L-Methionine + H2O (R00177, EC 2.5.1.6). Catalysed by S-adenosylmethionine synthetase: metK (BE61_40740), BE61_56700.
- L-Arginine => L-Ornithine + Urea. L-Arginine + H2O <=> L-Ornithine + Urea (R00551, EC 3.5.3.1). Catalysed by arginase: BE61_90800.
- L-Arogenate => L-Phenylalanine. L-Arogenate <=> L-Phenylalanine + H2O + CO2 (R00691, EC 4.2.1.51, 4.2.1.91). Catalysed by cyclohexadienyl dehydratase: BE61_57140; prephenate dehydratase: pheA.
- D-Ribose 5-phosphate => 5-Phospho-alpha-D-ribose 1-diphosphate. ATP + D-Ribose 5-phosphate <=> AMP + 5-Phospho-alpha-D-ribose 1-diphosphate (R01049, EC 2.7.6.1). Catalysed by ribose-phosphate pyrophosphokinase: prsA (BE61_82610).
- 3-Methyl-2-oxobutanoic acid => alpha-Isopropylmalate. alpha-Isopropylmalate + CoA <=> Acetyl-CoA + 3-Methyl-2-oxobutanoic acid + H2O (R01213, EC 2.3.3.13). Catalysed by 2-isopropylmalate synthase: leuA (BE61_37410), BE61_64160.
- alpha-Isopropylmalate => (2R,3S)-3-Isopropylmalate. (2R,3S)-3-Isopropylmalate <=> alpha-Isopropylmalate (R10170, EC 4.2.1.33). Catalysed by 3-isopropylmalate/(R)-2-methylmalate dehydratase large subunit: leuC; 3-isopropylmalate/(R)-2-methylmalate dehydratase small subunit: leuD.
- (2R,3S)-3-Isopropylmalate => 4-Methyl-2-oxopentanoate. (2R,3S)-3-Isopropylmalate + NAD+ <=> 4-Methyl-2-oxopentanoate + CO2 + NADH + H+ (R10052, EC 1.1.1.85). Catalysed by 3-isopropylmalate dehydrogenase: leuB, BE61_28800, BE61_72380.
- L-Aspartate <=> Oxaloacetate. L-Aspartate + 2-Oxoglutarate <=> Oxaloacetate + L-Glutamate (R00355, EC 2.6.1.1). Catalysed by aspartate aminotransferase: BE61_01720, aatA.
- L-Aspartate => L-Alanine. L-Aspartate <=> L-Alanine + CO2 (R00397, EC 4.1.1.12). Catalysed by aspartate 4-decarboxylase: BE61_65300.
- L-Aspartate => L-Asparagine. ATP + L-Aspartate + L-Glutamine + H2O <=> AMP + Diphosphate + L-Asparagine + L-Glutamate (R00578, EC 6.3.5.4). Catalysed by asparagine synthase (glutamine-hydrolysing): asnB (BE61_04110), BE61_19480, BE61_27450, BE61_40240, BE61_40350, BE61_40430, BE61_79800.
- L-Glutamate => L-Glutamine. ATP + L-Glutamate + Ammonia <=> ADP + Orthophosphate + L-Glutamine (R00253, EC 6.3.1.2). Catalysed by glutamine synthetase: BE61_37720, glnA (BE61_53380), glnA (BE61_54410), glnII (BE61_60720), BE61_76670, BE61_90360.
- L-Glutamine => L-Glutamate. 2 L-Glutamate + NADP+ <=> L-Glutamine + 2-Oxoglutarate + NADPH + H+ (R00114, EC 1.4.1.13). Catalysed by glutamate synthase (NADPH) large chain: gltB (BE61_85640); glutamate synthase (NADPH) small chain: gltD (BE61_85650).
- L-Threonine <=> Glycine. L-Threonine <=> Glycine + Acetaldehyde (R00751, EC 4.1.2.48). Catalysed by threonine aldolase: ltaE (BE61_43110).
- Glycine <=> L-Serine. 5,10-Methylenetetrahydrofolate + Glycine + H2O <=> Tetrahydrofolate + L-Serine (R00945, EC 2.1.2.1). Catalysed by glycine hydroxymethyltransferase: glyA (BE61_50860), glyA (BE61_54570), glyA (BE61_79470).
- L-Serine => Pyruvate. L-Serine <=> Pyruvate + Ammonia (R00220, EC 4.3.1.17, 4.3.1.19). Catalysed by L-serine dehydratase: sdaA (BE61_87610); threonine dehydratase: ilvA, BE61_33770, BE61_41130, BE61_66240.
- (S)-1-Pyrroline-5-carboxylate => L-Proline. L-Proline + NAD+ <=> (S)-1-Pyrroline-5-carboxylate + NADH + H+ (R01248, EC 1.5.1.2). Catalysed by pyrroline-5-carboxylate reductase: proC.
- O-Phospho-L-serine => L-Cysteine. O-Phospho-L-serine + Hydrogen sulfide <=> L-Cysteine + Orthophosphate (R07274, EC 2.5.1.47). Catalysed by cysteine synthase: BE61_55490, cysK.
- L-Histidinol => L-Histidine. L-Histidinol + 2 NAD+ + H2O <=> L-Histidine + 2 NADH + 2 H+ (R01158, EC 1.1.1.23). Catalysed by histidinol dehydrogenase: hisD.
- L-Leucine <=> 4-Methyl-2-oxopentanoate. L-Leucine + 2-Oxoglutarate <=> 4-Methyl-2-oxopentanoate + L-Glutamate (R01090, EC 2.6.1.42). Catalysed by branched-chain amino acid aminotransferase: BE61_82690.

The pathway described above: Biosynthesis of amino acids - Bradyrhizobium elkanii
KEGG pathway bel01230
Class: Pathway map

Modules complete in this genome
- Valine/isoleucine biosynthesis, pyruvate => valine / 2-oxobutanoate => isoleucine (M00019)
- Serine biosynthesis, glycerate-3P => serine (M00020)
- Cysteine biosynthesis, serine => cysteine (M00021)
- Shikimate pathway, phosphoenolpyruvate + erythrose-4P => chorismate (M00022)
- Tryptophan biosynthesis, chorismate => tryptophan (M00023)
- Histidine biosynthesis, PRPP => histidine (M00026)
- Ornithine biosynthesis, glutamate => ornithine (M00028)
- Citrate cycle, first carbon oxidation, oxaloacetate => 2-oxoglutarate (M00010)
- Glycolysis, core module involving three-carbon compounds (M00002)
- PRPP biosynthesis, ribose-5P => PRPP (M00005)
- Pentose phosphate pathway, non-oxidative phase, fructose-6P => ribose-5P (M00007)
- Proline biosynthesis, glutamate => proline (M00015)
- Lysine biosynthesis, succinyl-DAP pathway, aspartate => lysine (M00016)
- Threonine biosynthesis, aspartate => homoserine => threonine (M00018)
- Isoleucine biosynthesis, threonine => 2-oxobutanoate => isoleucine (M00570)
- Leucine biosynthesis, 2-oxoisovalerate => 2-oxoisocaproate (M00432)
- Arginine biosynthesis, ornithine => arginine (M00844)
